m9-EX_glc__D_e10.0-EX_o2_e0.0Context_Model (extrevaro/e-merlin): Cofactor and Prosthetic Group Biosynthesis
Organism: Escherichia coli str. K-12 substr. MG1655
167 reactions and 153 genes.
The model file names no subsystems; reactions are grouped by the subsystem or pathway that their identifiers have in BiGG, VMH, KEGG or MetaCyc, so a group may be only a fragment of its pathway.

1. Acyl-carrier protein synthase, EC 2.7.8.7
   Apoprotein + Coenzyme A => Acyl carrier protein + H+ + Adenosine 3',5'-bisphosphate  (cytosol)
   Genes: acpS or acpT

2. 4-amino-4-deoxychorismate synthase, EC 2.6.1.85
   Chorismate + L-Glutamine => 4-amino-4-deoxychorismate + L-Glutamate  (cytosol)
   Genes: pabB and pabA

3. 4-aminobenzoate synthase, EC 4.1.3.38
   4-amino-4-deoxychorismate => 4-Aminobenzoate + H+ + Pyruvate  (cytosol)
   Genes: pabC

4. Dihydropteroate synthase, EC 2.5.1.15
   4-Aminobenzoate + 6-hydroxymethyl-dihydropterin pyrophosphate => Dihydropteroate + Diphosphate  (cytosol)
   Genes: folP

5. Dihydrofolate synthase, EC 6.3.2.12, 6.3.2.17
   ATP C10H12N5O13P3 + Dihydropteroate + L-Glutamate => ADP C10H12N5O10P2 + 7,8-Dihydrofolate + H+ + Phosphate  (cytosol)
   Genes: folC

6. Dihydrofolate reductase, EC 1.5.1.3
   7,8-Dihydrofolate + H+ + Nicotinamide adenine dinucleotide phosphate - reduced <=> Nicotinamide adenine dinucleotide phosphate + 5,6,7,8-Tetrahydrofolate  (cytosol)
   Genes: folA or folM

7. 1-deoxy-D-xylulose 5-phosphate synthase, EC 2.2.1.7
   Glyceraldehyde 3-phosphate + H+ + Pyruvate => CO2 + 1-deoxy-D-xylulose 5-phosphate  (cytosol)
   Genes: dxs

8. 1-deoxy-D-xylulose reductoisomerase, EC 1.1.1.267
   1-deoxy-D-xylulose 5-phosphate + H+ + Nicotinamide adenine dinucleotide phosphate - reduced => 2-C-methyl-D-erythritol 4-phosphate + Nicotinamide adenine dinucleotide phosphate  (cytosol)
   Genes: dxr

9. 2-C-methyl-D-erythritol 4-phosphate cytidylyltransferase, EC 2.7.7.60
   2-C-methyl-D-erythritol 4-phosphate + CTP C9H12N3O14P3 + H+ => 4-(cytidine 5'-diphospho)-2-C-methyl-D-erythritol + Diphosphate  (cytosol)
   Genes: ispD

10. 4-(cytidine 5'-diphospho)-2-C-methyl-D-erythritol kinase, EC 2.7.1.148
   4-(cytidine 5'-diphospho)-2-C-methyl-D-erythritol + ATP C10H12N5O13P3 => 2-phospho-4-(cytidine 5'-diphospho)-2-C-methyl-D-erythritol + ADP C10H12N5O10P2 + H+  (cytosol)
   Genes: ispE

11. 2-C-methyl-D-erythritol 2,4-cyclodiphosphate synthase, EC 4.6.1.12
   2-phospho-4-(cytidine 5'-diphospho)-2-C-methyl-D-erythritol => 2-C-methyl-D-erythritol 2,4-cyclodiphosphate + CMP C9H12N3O8P  (cytosol)
   Genes: ispF

12. 2C-methyl-D-erythritol 2,4 cyclodiphosphate dehydratase
   2-C-methyl-D-erythritol 2,4-cyclodiphosphate + 2 Flavodoxin reduced + H+ => 2 Flavodoxin semi oxidized + 1-hydroxy-2-methyl-2-(E)-butenyl 4-diphosphate + H2O  (cytosol)
   Genes: (fldA and ispG) or (ispG and fldB)

13. 1-hydroxy-2-methyl-2-(E)-butenyl 4-diphosphate reductase (dmpp), EC 1.17.1.2
   1-hydroxy-2-methyl-2-(E)-butenyl 4-diphosphate + H+ + Nicotinamide adenine dinucleotide - reduced => Dimethylallyl diphosphate + H2O + Nicotinamide adenine dinucleotide  (cytosol)
   Genes: ispH

14. Dimethylallyltranstransferase, EC 2.5.1.1
   Dimethylallyl diphosphate + Isopentenyl diphosphate => Geranyl diphosphate + Diphosphate  (cytosol)
   Genes: ispA

15. Geranyltranstransferase, EC 2.5.1.10
   Geranyl diphosphate + Isopentenyl diphosphate => Farnesyl diphosphate + Diphosphate  (cytosol)
   Genes: ispA

16. Heme O synthase, EC 2.5.1.-
   Farnesyl diphosphate + H2O + Protoheme C34H30FeN4O4 => Heme O C49H56FeN4O5 + Diphosphate  (cytosol)
   Genes: cyoE

17. Octaprenyl pyrophosphate synthase, EC 2.5.1.90
   Farnesyl diphosphate + 5 Isopentenyl diphosphate => All-trans-Octaprenyl diphosphate + 5 Diphosphate  (cytosol)
   Genes: ispB

18. 1,4-dihydroxy-2-naphthoate octaprenyltransferase, EC 2.5.1.74
   1,4-Dihydroxy-2-naphthoate + H+ + All-trans-Octaprenyl diphosphate => 2-Demethylmenaquinol 8 + CO2 + Diphosphate  (cytosol)
   Genes: menA

19. S-adenosylmethione:2-demthylmenaquinole methyltransferase (menaquinone 8), EC 2.1.1.163
   2-Demethylmenaquinol 8 + S-Adenosyl-L-methionine => S-Adenosyl-L-homocysteine + H+ + Menaquinol 8  (cytosol)
   Genes: ubiE

20. Hydroxybenzoate octaprenyltransferase, EC 2.5.1.39
   4-Hydroxybenzoate + All-trans-Octaprenyl diphosphate => 3-Octaprenyl-4-hydroxybenzoate + Diphosphate  (cytosol)
   Genes: ubiA

21. Octaprenyl-hydroxybenzoate decarboxylase, EC 4.1.1.98
   3-Octaprenyl-4-hydroxybenzoate + H+ => 2-Octaprenylphenol + CO2  (cytosol)
   Genes: ubiX and ubiD

22. 2-Octaprenylphenol hydroxylase (anaerobic)
   2-Octaprenylphenol + 2 ATP C10H12N5O13P3 + 3 H2O + Nicotinamide adenine dinucleotide => 2-Octaprenyl-6-hydroxyphenol + 2 ADP C10H12N5O10P2 + 3 H+ + Nicotinamide adenine dinucleotide - reduced + 2 Phosphate  (cytosol)

23. 2-octaprenyl-6-hydroxyphenol methylase, EC 2.1.1.222
   2-Octaprenyl-6-hydroxyphenol + S-Adenosyl-L-methionine => 2-Octaprenyl-6-methoxyphenol + S-Adenosyl-L-homocysteine + H+  (cytosol)
   Genes: ubiG

24. 2-octaprenyl-6-methoxyphenol hydroxylase (anaerobic)
   2-Octaprenyl-6-methoxyphenol + 2 ATP C10H12N5O13P3 + 3 H2O + Nicotinamide adenine dinucleotide => 2-Octaprenyl-6-methoxy-1,4-benzoquinol + 2 ADP C10H12N5O10P2 + 3 H+ + Nicotinamide adenine dinucleotide - reduced + 2 Phosphate  (cytosol)

25. 2-Octaprenyl-6-methoxy-benzoquinol methylase, EC 2.1.1.201
   2-Octaprenyl-6-methoxy-1,4-benzoquinol + S-Adenosyl-L-methionine => 2-Octaprenyl-3-methyl-6-methoxy- 1,4-benzoquinol + S-Adenosyl-L-homocysteine + H+  (cytosol)
   Genes: ubiE

26. 2-Octaprenyl-3-methyl-6-methoxy-1,4-benzoquinol hydroxylase (anaerobic)
   2-Octaprenyl-3-methyl-6-methoxy- 1,4-benzoquinol + 2 ATP C10H12N5O13P3 + 3 H2O + Nicotinamide adenine dinucleotide => 2-Octaprenyl-3-methyl-5-hydroxy-6-methoxy-1,4-benzoquinol + 2 ADP C10H12N5O10P2 + 3 H+ + Nicotinamide adenine dinucleotide - reduced + 2 Phosphate  (cytosol)

27. 3-Dimethylubiquinonol 3-methyltransferase, EC 2.1.1.64
   2-Octaprenyl-3-methyl-5-hydroxy-6-methoxy-1,4-benzoquinol + S-Adenosyl-L-methionine => S-Adenosyl-L-homocysteine + H+ + Ubiquinol-8  (cytosol)
   Genes: ubiG

28. Undecaprenyl diphosphate synthase, EC 2.5.1, 2.5.1.31, 2.5.1.
   Farnesyl diphosphate + 8 Isopentenyl diphosphate => 8 Diphosphate + Undecaprenyl diphosphate  (cytosol)
   Genes: ispU

29. 1-hydroxy-2-methyl-2-(E)-butenyl 4-diphosphate reductase (ipdp), EC 1.17.1.2
   1-hydroxy-2-methyl-2-(E)-butenyl 4-diphosphate + H+ + Nicotinamide adenine dinucleotide - reduced => H2O + Isopentenyl diphosphate + Nicotinamide adenine dinucleotide  (cytosol)
   Genes: ispH

30. Pyridoxine 5'-phosphate synthase
   1-deoxy-D-xylulose 5-phosphate + Nicotinamide adenine dinucleotide + O-Phospho-4-hydroxy-L-threonine => CO2 + 2 H2O + H+ + Nicotinamide adenine dinucleotide - reduced + Pyridoxine 5'-phosphate + Phosphate  (cytosol)
   Genes: pdxA and pdxJ

31. Pyridoxine 5'-phosphate oxidase (anaerboic
   Nicotinamide adenine dinucleotide + Pyridoxine 5'-phosphate => H+ + Nicotinamide adenine dinucleotide - reduced + Pyridoxal 5'-phosphate  (cytosol)

32. D-alanine transaminase
   D-Alanine + Pyridoxal 5'-phosphate => Pyridoxamine 5'-phosphate + Pyruvate  (cytosol)
   Genes: ltaE or glyA

33. Pyridoxamine 5'-phosphate oxidase, EC 1.4.3.5
   H2O + O2 + Pyridoxamine 5'-phosphate => Hydrogen peroxide + Ammonium + Pyridoxal 5'-phosphate  (cytosol)
   Genes: pdxH

34. Alanine transaminase
   L-Alanine + Pyridoxal 5'-phosphate => Pyridoxamine 5'-phosphate + Pyruvate  (cytosol)
   Genes: ltaE or glyA

35. Pyridoxal 5-phosphate phosphatase, EC 3.1.3.74
   H2O + Pyridoxal 5'-phosphate => Phosphate + Pyridoxal  (cytosol)
   Genes: cof or ybhA or yigL

36. Pyridoxine 5'-phosphate oxidase, EC 1.4.3.5
   O2 + Pyridoxine 5'-phosphate => Hydrogen peroxide + Pyridoxal 5'-phosphate  (cytosol)
   Genes: pdxH

37. Thiazole phosphate synthesis
   ATP C10H12N5O13P3 + Dehydroglycine + 1-deoxy-D-xylulose 5-phosphate + H+ + IscS with bound sulfur + Nicotinamide adenine dinucleotide phosphate - reduced => 4-Methyl-5-(2-phosphoethyl)-thiazole + AMP C10H12N5O7P + CO2 + 2 H2O + IscS sulfur acceptor protein + Nicotinamide adenine dinucleotide phosphate + Diphosphate  (cytosol)
   Genes: thiI and iscS and thiH and thiF and thiS

38. Thiamine-phosphate diphosphorylase, EC 2.5.1.3
   2-Methyl-4-amino-5-hydroxymethylpyrimidine diphosphate + 4-Methyl-5-(2-phosphoethyl)-thiazole + H+ => Diphosphate + Thiamin monophosphate  (cytosol)
   Genes: thiE

39. Thiamine-phosphate kinase, EC 2.7.4.16
   ATP C10H12N5O13P3 + Thiamin monophosphate => ADP C10H12N5O10P2 + Thiamine diphosphate  (cytosol)
   Genes: thiL

40. Thiamin pyrophosphatase, EC 3.6.1, 3.6.1.-, 3.6.1.15
   H2O + Thiamine diphosphate => H+ + Phosphate + Thiamin monophosphate  (cytosol)
   Genes: nudJ

41. ISC Cysteine desulfuration
   L-Cysteine + IscS sulfur acceptor protein => L-Alanine + IscS with bound sulfur  (cytosol)
   Genes: iscS

42. 8-amino-7-oxononanoate synthase, EC 2.3.1.47
   L-Alanine + Pimeloyl-[acyl-carrier protein] => 8-Amino-7-oxononanoate + Acyl carrier protein + CO2  (cytosol)
   Genes: bioF

43. Adenosylmethionine-8-amino-7-oxononanoate transaminase, EC 2.6.1.62
   8-Amino-7-oxononanoate + S-Adenosyl-L-methionine <=> S-Adenosyl-4-methylthio-2-oxobutanoate + 7,8-Diaminononanoate  (cytosol)
   Genes: bioA

44. Dethiobiotin synthase, EC 6.3.3.3
   ATP C10H12N5O13P3 + CO2 + 7,8-Diaminononanoate => ADP C10H12N5O10P2 + Dethiobiotin + 3 H+ + Phosphate  (cytosol)
   Genes: bioD

45. Biotin synthase
   [2Fe-2S] iron-sulfur cluster + S-Adenosyl-L-methionine + Dethiobiotin => [2Fe-1S] desulfurated iron-sulfur cluster + Biotin + 5'-Deoxyadenosine + H+ + L-Methionine  (cytosol)
   Genes: bioB

46. ISC [2Fe-2S] regeneration
   [2Fe-1S] desulfurated iron-sulfur cluster + IscS with bound sulfur + IscU scaffold protein => 4 H+ + IscS sulfur acceptor protein + IscU with bound [2Fe-2S] cluster  (cytosol)
   Genes: iscU and iscS

47. ISC [2Fe-2S] Synthesis II
   Flavin adenine dinucleotide reduced + 2 Fe2+ + 2 IscS with bound sulfur + IscU with bound [2Fe-2S] cluster => Flavin adenine dinucleotide oxidized + 6 H+ + 2 IscS sulfur acceptor protein + IscU with two bound [2Fe-2S] clusters  (cytosol)
   Genes: iscU and iscS and cyaY

48. ISC [4Fe-4S] Reduction
   Flavin adenine dinucleotide reduced + 2 H+ + IscU with two bound [2Fe-2S] clusters => Flavin adenine dinucleotide oxidized + IscU with bound [4Fe-4S] cluster  (cytosol)
   Genes: iscU

49. ISC [4Fe-4S] Transfer
   4 H+ + IscU with bound [4Fe-4S] cluster => [4Fe-4S] iron-sulfur cluster + IscU scaffold protein  (cytosol)
   Genes: iscA and iscU

50. Lipoate synthase
   [4Fe-4S] iron-sulfur cluster + 2 S-Adenosyl-L-methionine + H+ + Nicotinamide adenine dinucleotide + Octanoate (protein bound) => [2Fe-2S] iron-sulfur cluster + 2 5'-Deoxyadenosine + 2 Fe2+ + Lipoate (protein bound) + 2 L-Methionine + Nicotinamide adenine dinucleotide - reduced  (cytosol)
   Genes: lipA

51. 5'-deoxyadenosine nuclosidase
   5'-Deoxyadenosine + H2O => 5'-deoxyribose + Adenine  (cytosol)
   Genes: mtn

52. Ferrochelatase, EC 4.99.1.1
   Fe2+ + Protoporphyrin => 2 H+ + Protoheme C34H30FeN4O4  (cytosol)
   Genes: hemH

53. Iron-sulfur cluster repair
   [3Fe-4S] damaged iron-sulfur cluster + Fe2+ => [4Fe-4S] iron-sulfur cluster  (cytosol)
   Genes: ytfE

54. ISC [2Fe-2S] Synthesis
   Flavin adenine dinucleotide reduced + 2 Fe2+ + 2 IscS with bound sulfur + IscU scaffold protein => Flavin adenine dinucleotide oxidized + 6 H+ + 2 IscS sulfur acceptor protein + IscU with bound [2Fe-2S] cluster  (cytosol)
   Genes: iscU and iscS and cyaY

55. ISC [2Fe-2S] Transfer
   4 H+ + IscU with bound [2Fe-2S] cluster => [2Fe-2S] iron-sulfur cluster + IscU scaffold protein  (cytosol)
   Genes: iscA and iscU

56. Sirohydrochlorin ferrochelatase, EC 4.99.1.4
   Fe2+ + Sirohydrochlorin => 3 H+ + Siroheme C42H36FeN4O16  (cytosol)
   Genes: cysG

57. SUF [2Fe-2S] regeneration
   [2Fe-1S] desulfurated iron-sulfur cluster + ATP C10H12N5O13P3 + H2O + SufBCD scaffold complex + SufSE with bound sulfur => ADP C10H12N5O10P2 + 5 H+ + Phosphate + SufBCD with bound [2Fe-2S] cluster + SufSE sulfur acceptor complex  (cytosol)
   Genes: sufE and sufS and sufD and sufC and sufB

58. SUF [2Fe-2S] Transfer
   4 H+ + SufBCD with bound [2Fe-2S] cluster => [2Fe-2S] iron-sulfur cluster + SufBCD scaffold complex  (cytosol)
   Genes: sufD and sufC and sufB and sufA

59. SUF Cysteine desulfuration
   L-Cysteine + SufSE sulfur acceptor complex => L-Alanine + SufSE with bound sulfur  (cytosol)
   Genes: sufE and sufS

60. MoaD sulfuration (nadh, assumed)
   IscS with bound sulfur + MoaD Protein with bound AMP + Nicotinamide adenine dinucleotide - reduced => AMP C10H12N5O7P + IscS sulfur acceptor protein + MoaD Protein with thiocarboxylate + Nicotinamide adenine dinucleotide  (cytosol)
   Genes: moaD and iscS

61. Molybdopterin synthase
   Cyclic pyranopterin monophosphate + Copper + 2 MoaD Protein with thiocarboxylate => 5 H+ + 2 MoaD Protein with carboxylate + Molybdopterin  (cytosol)
   Genes: moaD and moaE

62. Molybdopterin synthase sulfurylase
   ATP C10H12N5O13P3 + H+ + MoaD Protein with carboxylate => MoaD Protein with bound AMP + Diphosphate  (cytosol)
   Genes: moeB

63. Molybdopterin adenylyltransferase, EC 2.7.7.75
   ATP C10H12N5O13P3 + H+ + Molybdopterin => Adenylated molybdopterin + Diphosphate  (cytosol)
   Genes: mog

64. Bis-molybdenum cofactor synthase
   Molybdenum cofactor + Adenylated molybdopterin => AMP C10H12N5O7P + Bis-molybdenum cofactor + Copper  (cytosol)
   Genes: moeA

65. Bis-molybdopterin guanine dinucleotide synthase (single GDP)
   Bis-molybdenum cofactor + GTP C10H12N5O14P3 + H+ => Bis-molybdopterin mono-guanine dinucleotide + Diphosphate  (cytosol)
   Genes: mobA or (mobB and mobA)

66. Bis-molybdopterin guanine dinucleotide synthase
   Bis-molybdopterin mono-guanine dinucleotide + GTP C10H12N5O14P3 + H+ => Bis-molybdopterin guanine dinucleotide + Diphosphate  (cytosol)
   Genes: mobA or (mobB and mobA)

67. Tungsten bispterin cofactor synthase
   Adenylated molybdopterin + Tungsten binding cofactor => AMP C10H12N5O7P + Tungsten bispterin cofactor + Copper  (cytosol)
   Genes: moeA

68. Molybdenum cofactor synthase
   2 H+ + Molybdate + Adenylated molybdopterin => AMP C10H12N5O7P + Copper + H2O + Molybdenum cofactor  (cytosol)
   Genes: moeA

69. Molybdopterin cytidine dinucleotide synthase
   CTP C9H12N3O14P3 + H+ + Molybdenum cofactor => Molybdopterin cytosine dinucleotide + Diphosphate  (cytosol)
   Genes: mocA

70. Molybdopterin guanine dinucleotide synthase
   GTP C10H12N5O14P3 + H+ + Molybdenum cofactor => Molybdopterin guanine dinucleotide + Diphosphate  (cytosol)
   Genes: mobA or (mobB and mobA)

71. Tungsten pterin cofactor synthase
   2 H+ + Adenylated molybdopterin + Tungstate => AMP C10H12N5O7P + Copper + H2O + Tungsten binding cofactor  (cytosol)
   Genes: moeA

72. Gamma-glutamylcysteine synthetase, EC 6.3.2.2
   ATP C10H12N5O13P3 + L-Cysteine + L-Glutamate => ADP C10H12N5O10P2 + Gamma-L-Glutamyl-L-cysteine + H+ + Phosphate  (cytosol)
   Genes: gshA

73. Glutathione synthetase, EC 6.3.2.3
   ATP C10H12N5O13P3 + Gamma-L-Glutamyl-L-cysteine + Glycine => ADP C10H12N5O10P2 + Reduced glutathione + H+ + Phosphate  (cytosol)
   Genes: gshB

74. Glutathione oxidoreductase, EC 1.8.1.7
   Oxidized glutathione + H+ + Nicotinamide adenine dinucleotide phosphate - reduced <=> 2 Reduced glutathione + Nicotinamide adenine dinucleotide phosphate  (cytosol)
   Genes: gor

75. Glutamyl-tRNA synthetase, EC 6.1.1, 6.1.1.17, 6.1.1.24
   ATP C10H12N5O13P3 + L-Glutamate + TRNA (Glu) => AMP C10H12N5O7P + L-Glutamyl-tRNA(Glu) + Diphosphate  (cytosol)
   Genes: gltX

76. Glutamyl-tRNA reductase, EC 1.2.1.70
   L-Glutamyl-tRNA(Glu) + H+ + Nicotinamide adenine dinucleotide phosphate - reduced => L-Glutamate 1-semialdehyde + Nicotinamide adenine dinucleotide phosphate + TRNA (Glu)  (cytosol)
   Genes: hemA

77. Glutamate-1-semialdehyde aminotransferase, EC 5.4.3.8
   L-Glutamate 1-semialdehyde <=> 5-Amino-4-oxopentanoate  (cytosol)
   Genes: hemL

78. Porphobilinogen synthase, EC 4.2.1.24
   2 5-Amino-4-oxopentanoate => 2 H2O + H+ + Porphobilinogen  (cytosol)
   Genes: hemB

79. Hydroxymethylbilane synthase, EC 2.5.1.61, 4.3.1.8
   H2O + 4 Porphobilinogen => Hydroxymethylbilane + 4 Ammonium  (cytosol)
   Genes: hemC

80. Uroporphyrinogen-III synthase, EC 4.2.1.75
   Hydroxymethylbilane => H2O + Uroporphyrinogen III  (cytosol)
   Genes: hemD

81. Uroporphyrinogen methyltransferase, EC 2.1.1.107
   2 S-Adenosyl-L-methionine + Uroporphyrinogen III => 2 S-Adenosyl-L-homocysteine + Dihydrosirohydrochlorin + H+  (cytosol)
   Genes: cysG or hemX

82. Sirohydrochlorin dehydrogenase (NAD), EC 1.3.1.76
   Dihydrosirohydrochlorin + Nicotinamide adenine dinucleotide => H+ + Nicotinamide adenine dinucleotide - reduced + Sirohydrochlorin  (cytosol)
   Genes: cysG

83. Uroporphyrinogen decarboxylase (uroporphyrinogen III), EC 4.1.1.37
   4 H+ + Uroporphyrinogen III => 4 CO2 + Coproporphyrinogen III  (cytosol)
   Genes: hemE

84. Oxygen Independent coproporphyrinogen-III oxidase, EC 1.3.98.3, 1.3.99.22
   2 S-Adenosyl-L-methionine + Coproporphyrinogen III => 2 CO2 + 2 5'-Deoxyadenosine + 2 L-Methionine + Protoporphyrinogen IX  (cytosol)
   Genes: hemN

85. Protoporphyrinogen oxidase (anaerobic), EC 1.3.3.4
   3 Fumarate + Protoporphyrinogen IX => Protoporphyrin + 3 Succinate  (cytosol)
   Genes: hemG

86. O-Phospho-4-hydroxy-L-threonine:2-oxoglutarate aminotransferase, EC 2.6.1.52
   L-Glutamate + 2-Oxo-3-hydroxy-4-phosphobutanoate <=> 2-Oxoglutarate + O-Phospho-4-hydroxy-L-threonine  (cytosol)
   Genes: serC

87. 2-succinyl-5-enolpyruvyl-6-hydroxy-3-cyclohexene-1-carboxylate synthase, EC 2.2.1.9
   2-Oxoglutarate + H+ + Isochorismate => 2-succinyl-5-enolpyruvyl-6-hydroxy-3-cyclohexene-1-carboxylate + CO2  (cytosol)
   Genes: menD

88. 2-succinyl-6-hydroxy-2,4-cyclohexadiene 1-carboxylate synthase, EC 4.2.99.20
   2-succinyl-5-enolpyruvyl-6-hydroxy-3-cyclohexene-1-carboxylate => 2-Succinyl-6-hydroxy-2,4-cyclohexadiene-1-carboxylate + Pyruvate  (cytosol)
   Genes: menH

89. O-succinylbenzoate-CoA synthase, EC 4.2.1.113
   2-Succinyl-6-hydroxy-2,4-cyclohexadiene-1-carboxylate => H2O + O-Succinylbenzoate  (cytosol)
   Genes: menC

90. O-succinylbenzoate-CoA ligase, EC 6.2.1.26
   ATP C10H12N5O13P3 + Coenzyme A + O-Succinylbenzoate => AMP C10H12N5O7P + Diphosphate + O-Succinylbenzoyl-CoA  (cytosol)
   Genes: menE

91. 1,4-dihydroxy-2-napthoyl-CoA synthase
   H+ + O-Succinylbenzoyl-CoA => 1,4-dihydroxy-2-napthoyl-CoA + H2O  (cytosol)
   Genes: menB

92. 1,4-dihydroxy-2-napthoyl-CoA thioesterase
   1,4-dihydroxy-2-napthoyl-CoA + H2O => Coenzyme A + 1,4-Dihydroxy-2-naphthoate + H+  (cytosol)
   Genes: ybgC

93. 4-amino-2-methyl-5-phosphomethylpyrimidine synthetase
   5-amino-1-(5-phospho-D-ribosyl)imidazole + H2O + Nicotinamide adenine dinucleotide => 4-Amino-2-methyl-5-phosphomethylpyrimidine + 2 Formate + 3 H+ + Nicotinamide adenine dinucleotide - reduced  (cytosol)
   Genes: thiC

94. Phosphomethylpyrimidine kinase, EC 2.7.4.7
   4-Amino-2-methyl-5-phosphomethylpyrimidine + ATP C10H12N5O13P3 => 2-Methyl-4-amino-5-hydroxymethylpyrimidine diphosphate + ADP C10H12N5O10P2  (cytosol)
   Genes: thiD

95. 2-Methyl-4-amino-5-hydroxymethylpyrimidine diphosphatase
   2-Methyl-4-amino-5-hydroxymethylpyrimidine diphosphate + H2O => 4-Amino-2-methyl-5-phosphomethylpyrimidine + H+ + Phosphate  (cytosol)
   Genes: cof or nudJ

96. Aspartate 1-decarboxylase, EC 4.1.1.11, 4.1.1.15
   L-Aspartate + H+ => Beta-Alanine + CO2  (cytosol)
   Genes: panD

97. Pantothenate synthase, EC 6.3.2.1
   Beta-Alanine + ATP C10H12N5O13P3 + (R)-Pantoate => AMP C10H12N5O7P + H+ + (R)-Pantothenate + Diphosphate  (cytosol)
   Genes: panC

98. Pantothenate kinase, EC 2.7.1.33
   ATP C10H12N5O13P3 + (R)-Pantothenate => D-4'-Phosphopantothenate + ADP C10H12N5O10P2 + H+  (cytosol)
   Genes: coaA

99. Phosphopantothenate-cysteine ligase, EC 6.3.2.5
   D-4'-Phosphopantothenate + CTP C9H12N3O14P3 + L-Cysteine => N-((R)-4-Phosphopantothenoyl)-L-cysteine + CMP C9H12N3O8P + H+ + Diphosphate  (cytosol)
   Genes: dfp

100. Phosphopantothenoylcysteine decarboxylase, EC 4.1.1.36
   N-((R)-4-Phosphopantothenoyl)-L-cysteine + H+ => CO2 + Pantetheine 4'-phosphate  (cytosol)
   Genes: dfp

101. Pantetheine-phosphate adenylyltransferase, EC 2.7.7.3
   ATP C10H12N5O13P3 + H+ + Pantetheine 4'-phosphate => Dephospho-CoA + Diphosphate  (cytosol)
   Genes: coaD

102. Dephospho-CoA kinase, EC 2.7.1.24
   ATP C10H12N5O13P3 + Dephospho-CoA => ADP C10H12N5O10P2 + Coenzyme A + H+  (cytosol)
   Genes: coaE

103. L-aspartate oxidase
   L-Aspartate + Ubiquinone-8 => H+ + Iminoaspartate + Ubiquinol-8  (cytosol)
   Genes: nadB

104. Quinolinate synthase, EC 2.5.1.72
   Dihydroxyacetone phosphate + Iminoaspartate => 2 H2O + Phosphate + Quinolinate  (cytosol)
   Genes: nadA

105. Nicotinate-nucleotide diphosphorylase (carboxylating), EC 2.4.2.19
   2 H+ + 5-Phospho-alpha-D-ribose 1-diphosphate + Quinolinate => CO2 + Nicotinate D-ribonucleotide + Diphosphate  (cytosol)
   Genes: nadC

106. L-aspartate oxidase
   L-Aspartate + Menaquinone 8 => H+ + Iminoaspartate + Menaquinol 8  (cytosol)
   Genes: nadB

107. L-aspartate oxidase, EC 1.5.99
   L-Aspartate + Fumarate => H+ + Iminoaspartate + Succinate  (cytosol)
   Genes: nadB

108. L-aspartate oxidase, EC 1.4.3.16
   L-Aspartate + O2 => Hydrogen peroxide + H+ + Iminoaspartate  (cytosol)
   Genes: nadB

109. Cobinamide adenyltransferase, EC 2.5.1.17
   ATP C10H12N5O13P3 + Cobinamide + H+ <=> Adenosyl cobinamide + Inorganic triphosphate  (cytosol)
   Genes: btuR

110. Adenosyl cobinamide kinase, EC 2.7.1.156
   Adenosyl cobinamide + ATP C10H12N5O13P3 => Adenosyl cobinamide phosphate + ADP C10H12N5O10P2 + H+  (cytosol)
   Genes: cobU

111. Adenosyl cobinamide phosphate guanyltransferase, EC 2.7.7.62
   Adenosyl cobinamide phosphate + GTP C10H12N5O14P3 + H+ => Adenosine-GDP-cobinamide + Diphosphate  (cytosol)
   Genes: cobU

112. Cob(I)alamin adenosyltransferase, EC 2.5.1.17
   ATP C10H12N5O13P3 + Cob(I)alamin + H+ <=> Adenosylcobalamin + Inorganic triphosphate  (cytosol)
   Genes: btuR

113. 7-cyano-7-carbaguanine synthase, EC 6.3.4.20
   ATP C10H12N5O13P3 + 7-deaza-7-carboxyguanine + Ammonium => ADP C10H12N5O10P2 + H2O + H+ + Phosphate + 7-cyano-7-carbaguanine  (cytosol)
   Genes: queC

114. Biotin sulfoxide reductase
   D-biotin d-sulfoxide + H+ + Nicotinamide adenine dinucleotide - reduced => Biotin + H2O + Nicotinamide adenine dinucleotide  (cytosol)
   Genes: bisC

115. Biotin sulfoxide reductase, EC 1.-.-.-
   D-biotin d-sulfoxide + H+ + Nicotinamide adenine dinucleotide phosphate - reduced => Biotin + H2O + Nicotinamide adenine dinucleotide phosphate  (cytosol)
   Genes: bisC

116. Chorismate pyruvate lyase, EC 4.1.3.40
   Chorismate => 4-Hydroxybenzoate + Pyruvate  (cytosol)
   Genes: ubiC

117. Cyclic pyranopterin monophosphate synthase, EC 4.1.99.18
   GTP C10H12N5O14P3 + H2O => Cyclic pyranopterin monophosphate + Diphosphate  (cytosol)
   Genes: moaA and moaC

118. 3,4-Dihydroxy-2-butanone-4-phosphate synthase, EC 4.1.99.12
   D-Ribulose 5-phosphate => 3,4-dihydroxy-2-butanone 4-phosphate + Formate + H+  (cytosol)
   Genes: ribB

119. Riboflavin synthase, EC 2.5.1.78, 2.5.1.9
   4-(1-D-Ribitylamino)-5-aminouracil + 3,4-dihydroxy-2-butanone 4-phosphate => 6,7-Dimethyl-8-(1-D-ribityl)lumazine + 2 H2O + Phosphate  (cytosol)
   Genes: ribC

120. Riboflavin synthase, EC 2.5.1.9
   2 6,7-Dimethyl-8-(1-D-ribityl)lumazine => 4-(1-D-Ribitylamino)-5-aminouracil + Riboflavin C17H20N4O6  (cytosol)
   Genes: ribE

121. Riboflavin kinase, EC 2.7.1.26
   ATP C10H12N5O13P3 + Riboflavin C17H20N4O6 => ADP C10H12N5O10P2 + FMN C17H19N4O9P + H+  (cytosol)
   Genes: ribF

122. FMN adenylyltransferase, EC 2.7.7.2
   ATP C10H12N5O13P3 + FMN C17H19N4O9P + H+ => Flavin adenine dinucleotide oxidized + Diphosphate  (cytosol)
   Genes: ribF

123. 1-Deoxy-D-xylulose kinase, EC 2.7.1
   ATP C10H12N5O13P3 + 1-deoxy-D-xylulose => ADP C10H12N5O10P2 + 1-deoxy-D-xylulose 5-phosphate + H+  (cytosol)
   Genes: xylB

124. Erythrose 4-phosphate dehydrogenase, EC 1.2.1.72
   D-Erythrose 4-phosphate + H2O + Nicotinamide adenine dinucleotide <=> 4-Phospho-D-erythronate + 2 H+ + Nicotinamide adenine dinucleotide - reduced  (cytosol)
   Genes: gapA or epd

125. Erythronate 4-phosphate (4per) dehydrogenase, EC 1.1.1.290
   4-Phospho-D-erythronate + Nicotinamide adenine dinucleotide <=> H+ + Nicotinamide adenine dinucleotide - reduced + 2-Oxo-3-hydroxy-4-phosphobutanoate  (cytosol)
   Genes: pdxB

126. FAD reductase, EC 1.5.1.36, 1.5.1.37, 1.5.1.45
   Flavin adenine dinucleotide oxidized + H+ + Nicotinamide adenine dinucleotide - reduced => Flavin adenine dinucleotide reduced + Nicotinamide adenine dinucleotide  (cytosol)
   Genes: fre

127. GDP diphosphokinase, EC 2.7.6.5
   ATP C10H12N5O13P3 + GDP C10H12N5O11P2 => AMP C10H12N5O7P + H+ + Guanosine 3',5'-bis(diphosphate)  (cytosol)
   Genes: relA or spoT

128. GTP diphosphokinase, EC 2.7.6.5
   ATP C10H12N5O13P3 + GTP C10H12N5O14P3 => AMP C10H12N5O7P + Guanosine 3'-diphosphate 5'-triphosphate + H+  (cytosol)
   Genes: relA

129. Hydroxymethylpyrimidine kinase (ATP), EC 2.7.1.49
   4-Amino-5-hydroxymethyl-2-methylpyrimidine + ATP C10H12N5O13P3 => 4-Amino-2-methyl-5-phosphomethylpyrimidine + ADP C10H12N5O10P2 + H+  (cytosol)
   Genes: thiD or pdxK

130. GTP cyclohydrolase I, EC 3.5.4.16
   GTP C10H12N5O14P3 + H2O => 2-Amino-4-hydroxy-6-(erythro-1,2,3-trihydroxypropyl)dihydropteridine triphosphate + Formate + H+  (cytosol)
   Genes: folE

131. Dihydroneopterin triphosphate pyrophosphatase, EC 3.6.1.67
   2-Amino-4-hydroxy-6-(erythro-1,2,3-trihydroxypropyl)dihydropteridine triphosphate + H2O => Dihydroneopterin monophosphate + H+ + Diphosphate  (cytosol)
   Genes: mutT or nudB

132. Dihydroneopterin monophosphate dephosphorylase, EC 3.6.1, 3.6.1.-
   Dihydroneopterin monophosphate + H2O => Dihydroneopterin + Phosphate  (cytosol)

133. Dihydroneopterin aldolase reversible, EC 4.1.2.25
   Dihydroneopterin <=> 6-hydroxymethyl dihydropterin + Glycolaldehyde  (cytosol)
   Genes: folB

134. 6-hydroxymethyl-dihydropterin pyrophosphokinase, EC 2.7.6.3
   6-hydroxymethyl dihydropterin + ATP C10H12N5O13P3 => 6-hydroxymethyl-dihydropterin pyrophosphate + AMP C10H12N5O7P + H+  (cytosol)
   Genes: folK

135. GTP cyclohydrolase II (25drapp), EC 3.5.4.25
   GTP C10H12N5O14P3 + 3 H2O => 2,5-Diamino-6-(ribosylamino)-4-(3H)-pyrimidinone 5'-phosphate + Formate + 2 H+ + Diphosphate  (cytosol)
   Genes: ribA

136. Diaminohydroxyphosphoribosylaminopryrimidine deaminase (25drapp), EC 3.5.4.26
   2,5-Diamino-6-(ribosylamino)-4-(3H)-pyrimidinone 5'-phosphate + H2O + H+ => 5-Amino-6-(5'-phosphoribosylamino)uracil + Ammonium  (cytosol)
   Genes: ribD

137. 5-amino-6-(5-phosphoribosylamino)uracil reductase, EC 1.1.1.193
   5-Amino-6-(5'-phosphoribosylamino)uracil + H+ + Nicotinamide adenine dinucleotide phosphate - reduced => 5-Amino-6-(5'-phosphoribitylamino)uracil + Nicotinamide adenine dinucleotide phosphate  (cytosol)
   Genes: ribD

138. Pyrimidine phosphatase, EC 3.1.3.-, 3.1.3.104
   5-Amino-6-(5'-phosphoribitylamino)uracil + H2O => 4-(1-D-Ribitylamino)-5-aminouracil + Phosphate  (cytosol)

139. Lipoyl(octanoyl) transferase
   H+ + Octanoyl-ACP (n-C8:0ACP) => Acyl carrier protein + Octanoate (protein bound)  (cytosol)
   Genes: lipB

140. Isochorismate synthase, EC 5.4.4.2
   Chorismate <=> Isochorismate  (cytosol)
   Genes: menF

141. Isochorismatase, EC 3.3.2.1
   H2O + Isochorismate => 2,3-Dihydro-2,3-dihydroxybenzoate + Pyruvate  (cytosol)
   Genes: entB

142. 2,3-dihydro-2,3-dihydroxybenzoate dehydrogenase, EC 1.3.1.28
   2,3-Dihydro-2,3-dihydroxybenzoate + Nicotinamide adenine dinucleotide <=> 2,3-Dihydroxybenzoate + H+ + Nicotinamide adenine dinucleotide - reduced  (cytosol)
   Genes: entA

143. 2,3-dihydroxybenzoate adenylate synthase, EC 2.7.7.58
   2,3-Dihydroxybenzoate + ATP C10H12N5O13P3 + H+ => (2,3-Dihydroxybenzoyl)adenylate + Diphosphate  (cytosol)
   Genes: entE

144. Enterochelin synthase
   3 (2,3-Dihydroxybenzoyl)adenylate + 3 L-seryl-AMP => 6 AMP C10H12N5O7P + Enterochelin + 9 H+  (cytosol)
   Genes: entD

145. Isochorismate synthase, EC 5.4.4.2
   Chorismate => Isochorismate  (cytosol)
   Genes: entC

146. Malonyl-CoA methyltransferase
   S-Adenosyl-L-methionine + Malonyl CoA C24H33N7O19P3S => S-Adenosyl-L-homocysteine + Malonyl-CoA methyl ester  (cytosol)
   Genes: bioC

147. 3-Oxo-glutaryl-[ACP] methyl ester synthase
   H+ + Malonyl-[acyl-carrier protein] + Malonyl-CoA methyl ester => CO2 + Coenzyme A + 3-Oxo-glutaryl-[acyl-carrier protein] methyl ester  (cytosol)
   Genes: fabH

148. 3-Oxo-glutaryl-[ACP] methyl ester reductase
   H+ + Nicotinamide adenine dinucleotide phosphate - reduced + 3-Oxo-glutaryl-[acyl-carrier protein] methyl ester => 3-Hydroxyglutaryl-[acyl-carrier protein] methyl ester + Nicotinamide adenine dinucleotide phosphate  (cytosol)
   Genes: fabG

149. 3-Oxo-glutaryl-[ACP] methyl ester dehydratase, EC 4.2.1.59
   3-Hydroxyglutaryl-[acyl-carrier protein] methyl ester => Enoylglutaryl-[acyl-carrier protein] methyl ester + H2O  (cytosol)
   Genes: fabZ

150. Enoylglutaryl-[ACP] methyl ester reductase, EC 1.3.1.10
   Enoylglutaryl-[acyl-carrier protein] methyl ester + H+ + Nicotinamide adenine dinucleotide phosphate - reduced => Glutaryl-[acyl-carrier protein] methyl ester + Nicotinamide adenine dinucleotide phosphate  (cytosol)
   Genes: fabI

151. 3-Oxo-pimeloyl-[ACP] methyl ester synthase
   Glutaryl-[acyl-carrier protein] methyl ester + H+ + Malonyl-[acyl-carrier protein] => Acyl carrier protein + CO2 + 3-Oxo-pimeloyl-[acyl-carrier protein] methyl ester  (cytosol)
   Genes: fabB

152. 3-Oxo-pimeloyl-[ACP] methyl ester reductase
   H+ + Nicotinamide adenine dinucleotide phosphate - reduced + 3-Oxo-pimeloyl-[acyl-carrier protein] methyl ester => 3-Hydroxypimeloyl-[acyl-carrier protein] methyl ester + Nicotinamide adenine dinucleotide phosphate  (cytosol)
   Genes: fabG

153. 3-Oxo-pimeloyl-[ACP] methyl ester dehydratase, EC 4.2.1.59
   3-Hydroxypimeloyl-[acyl-carrier protein] methyl ester => Enoylpimeloyl-[acyl-carrier protein] methyl ester + H2O  (cytosol)
   Genes: fabZ

154. Enoylpimeloyl-[ACP] methyl ester reductase, EC 1.3.1.10
   Enoylpimeloyl-[acyl-carrier protein] methyl ester + H+ + Nicotinamide adenine dinucleotide phosphate - reduced => Nicotinamide adenine dinucleotide phosphate + Pimeloyl-[acyl-carrier protein] methyl ester  (cytosol)
   Genes: fabI

155. Pimeloyl-[ACP] methyl ester esterase, EC 3.1.1.85
   H2O + Pimeloyl-[acyl-carrier protein] methyl ester => Methanol + Pimeloyl-[acyl-carrier protein]  (cytosol)
   Genes: bioH

156. 3-methyl-2-oxobutanoate hydroxymethyltransferase, EC 2.1.2.11
   3-Methyl-2-oxobutanoate + H2O + 5,10-Methylenetetrahydrofolate => 2-Dehydropantoate + 5,6,7,8-Tetrahydrofolate  (cytosol)
   Genes: panB

157. 2-dehydropantoate 2-reductase, EC 1.1.1.169
   2-Dehydropantoate + H+ + Nicotinamide adenine dinucleotide phosphate - reduced => Nicotinamide adenine dinucleotide phosphate + (R)-Pantoate  (cytosol)
   Genes: panE or ilvC

158. Nicotinamide-nucleotide adenylyltransferase, EC 2.7.7.1, 2.7.7.18
   ATP C10H12N5O13P3 + H+ + NMN C11H14N2O8P => Nicotinamide adenine dinucleotide + Diphosphate  (cytosol)
   Genes: nadD or nadR

159. Nicotinamidase, EC 3.5.1.19
   H2O + Nicotinamide => Nicotinate + Ammonium  (cytosol)
   Genes: pncA

160. NAD kinase, EC 2.7.1.23
   ATP C10H12N5O13P3 + Nicotinamide adenine dinucleotide => ADP C10H12N5O10P2 + H+ + Nicotinamide adenine dinucleotide phosphate  (cytosol)
   Genes: nadK

161. NAD synthase (nh3), EC 6.3.1.5, 6.3.5.1
   ATP C10H12N5O13P3 + Deamino-NAD+ + Ammonium => AMP C10H12N5O7P + H+ + Nicotinamide adenine dinucleotide + Diphosphate  (cytosol)
   Genes: nadE

162. Alpha-ribazole 5-phosphate phosphatase, EC 3.1.3.73
   N1-(5-Phospho-alpha-D-ribosyl)-5,6-dimethylbenzimidazole + H2O => Phosphate + N1-(alpha-D-ribosyl)-5,6-dimethylbenzimidazole  (cytosol)
   Genes: cobC

163. SUF [4Fe-4S] Reduction
   Flavin adenine dinucleotide reduced + 2 H+ + SufBCD with two bound [2Fe-2S] clusters => Flavin adenine dinucleotide oxidized + SufBCD with bound [4Fe-4S] cluster  (cytosol)
   Genes: sufD and sufC and sufB

164. SUF [4Fe-4S] Transfer
   4 H+ + SufBCD with bound [4Fe-4S] cluster => [4Fe-4S] iron-sulfur cluster + SufBCD scaffold complex  (cytosol)
   Genes: sufD and sufC and sufB and sufA

165. (L-seryl)adenylate synthase
   ATP C10H12N5O13P3 + H+ + L-Serine <=> Diphosphate + L-seryl-AMP  (cytosol)
   Genes: entF

166. Thiamine kinase, EC 2.7.1.89
   ATP C10H12N5O13P3 + Thiamin => ADP C10H12N5O10P2 + H+ + Thiamin monophosphate  (cytosol)
   Genes: thiK

167. Tyrosine lyase, EC 4.1.99.19
   S-Adenosyl-L-methionine + Nicotinamide adenine dinucleotide phosphate - reduced + L-Tyrosine => P-Cresol + 5'-Deoxyadenosine + Dehydroglycine + H+ + L-Methionine + Nicotinamide adenine dinucleotide phosphate  (cytosol)
   Genes: thiG

Genes: cof, nudJ, mtn, cobU, acpS, acpT, pabC, pabB, pabA, ltaE, glyA, bioA, ubiE, thiC, panD, nadB, bioF, btuR, queC, moeA, mobA, mobB, bisC, ispE, bioB, ubiC, moaA, moaC, hemN, ribD, ribB, bioD, entA, entE, folA, folM, folC, menA, menB, mutT, nudB, ybgC, folB, coaE, panE, ilvC, folP, dxr, dxs, ispA, ispH, ubiG, xylB, gapA, epd, fabI, entD, hemH, ribF, hemL, fre, gshA, hemA, gltX, relA, spoT, ubiA, cyoE, hemC, thiD, pdxK, gor, folK, gshB, folE, ribA, ytfE, lipB, lipA, iscU, iscS, cyaY, iscA, menF, entC, entB, bioC, ispD, fldA, ispG, fldB, ispF, moaD, mocA, panB, mog, moaE, moeB, nadD, nadR, pncA, nadK, nadC, nadE, fabB, panC, ispB, fabZ, fabG, fabH, serC, ubiX, ubiD, pdxH, pdxA, pdxJ, pdxB, bioH, coaA, hemB, dfp, hemG, cobC, sufE, sufS, sufD, sufC, sufB, sufA, menD, entF, coaD, menH, cysG, nadA, ybhA, yigL, menE, menC, thiI, thiH, thiF, thiS, ribC, thiK, ribE, thiL, thiE, thiG, ispU, hemX, hemD, hemE